AGORA2 Streptococcus agalactiae LMG 15085: Terpenoid backbone biosynthesis
Organism: Streptococcus agalactiae LMG 15085
8 reactions and 6 genes.

- 2-trans,6-trans,10-trans-geranylgeranyl diphosphate(3-) + Isopentenyl diphosphate => all-trans-Pentaprenyl diphosphate + Diphosphate in the cytosol. geranylgeranyltranstransferase (EC 2.5.1.81), encoded by SAG0084_RS113345. MetaNetX MNXR71442.
- Isopentenyl diphosphate + all-trans-Pentaprenyl diphosphate => all-trans-Hexaprenyl diphosphate + Diphosphate in the cytosol. trans-pentaprenyltranstransferase (EC 2.5.1.90), encoded by SAG0084_RS113345. MetaNetX MNXR74519.
- all-trans-Hexaprenyl diphosphate + Isopentenyl diphosphate => all-trans-Heptaprenyl diphosphate + Diphosphate in the cytosol. trans-hexaprenyltranstransferase (EC 2.5.1.30), encoded by SAG0084_RS113345 and unknown gene. MetaNetX MNXR69238.
- all-trans-Heptaprenyl diphosphate + Isopentenyl diphosphate => all-trans-Octaprenyl diphosphate + Diphosphate in the cytosol. all-trans-Heptaprenyltransferase (EC 2.5.1.90), no gene assigned. MetaNetX MNXR74518.
- Dimethylallyl diphosphate + Leachianone G <=> Diphosphate + Sophoraflavanone G in the cytosol. dimethylallyl-diphosphate:leachianone-G 2-dimethylallyltransferase, encoded by SAG0084_RS115370.
- 2-C-methyl-D-erythritol 4-phosphate + CTP + proton => 4-(cytidine 5-diphospho)-2-C-methyl-D-erythritol + Diphosphate in the cytosol. 2-C-methyl-D-erythritol 4-phosphate cytidylyltransferase (EC 2.7.7.60), encoded by WP_001865311.1 or SAG0084_RS115160. MetaNetX MNXR69431.
- 4-(cytidine 5-diphospho)-2-C-methyl-D-erythritol + ATP => 2-phospho-4-(cytidine 5-diphospho)-2-C-methyl-D-erythritol + ADP + proton in the cytosol. 4-(cytidine 5-diphospho)-2-C-methyl-D-erythritol kinase (EC 2.7.1.148), encoded by SAG0084_RS114360. MetaNetX MNXR1102.
- Water + O2 + Prenyl-L-cysteine => L-cysteine + Hydrogen peroxide + Prenal in the cytosol. S-prenyl-L-cysteine:oxygen oxidoreductase, encoded by WP_000438899.1.